One subsystem of ecModel_batch (SysBioChalmers/EnzymeConstrained_humanModels), a genome-scale metabolic model of Homo sapiens: 387 reactions and 379 genes (part 1 of 2).

1. (No1)
   cocaine [cytosol] + H2O [cytosol] + 1.1958e-07 prot_O00748 [extracellular] -> benzoate [cytosol] + ecgonine-methyl ester [cytosol] + H+ [cytosol]
   Genes: CES2

2. (No1)
   cocaine [endoplasmic reticulum] + H2O [endoplasmic reticulum] + 1.1958e-07 prot_O00748 [extracellular] -> benzoate [endoplasmic reticulum] + ecgonine-methyl ester [endoplasmic reticulum] + H+ [endoplasmic reticulum]
   Genes: CES2

3. (arm)
   hippurate + SAM -> pmet_HMR_9474  (cytosol)
   Genes: COMT or LRRC51 or TOMT

4. (No1)
   0.00028058 prot_P21964 [extracellular] + pmet_HMR_9474 [cytosol] -> O-methylhippurate [cytosol] + SAH [cytosol]
   Genes: COMT

5. (No2)
   0.00028058 prot_Q8WZ04 [extracellular] + pmet_HMR_9474 [cytosol] -> O-methylhippurate [cytosol] + SAH [cytosol]
   Genes: LRRC51

6. (arm)
   gamma-glutamyl-beta-cyanoalanine + H2O -> pmet_HMR_9571  (extracellular)
   Genes: GGT1 or GGT7 or GGTLC3

7. (No1)
   2.4155e-07 prot_P19440 + pmet_HMR_9571 -> glutamate + H+ + L-3-cyanoalanine  (extracellular)
   Genes: GGT1

8. (arm)
   glutamate + 2 H+ + L-3-cyanoalanine -> pmet_HMR_9572  (extracellular)
   Genes: GGT1 or GGT7 or GGTLC3

9. (No1)
   2.4155e-07 prot_P19440 + pmet_HMR_9572 -> CO2 + gamma-glutamyl-3-aminopropiononitrile + H2O  (extracellular)
   Genes: GGT1

10. (No2)
   2.4155e-07 prot_Q9UJ14 + pmet_HMR_9572 -> CO2 + gamma-glutamyl-3-aminopropiononitrile + H2O  (extracellular)
   Genes: GGT7

11. (No3)
   2.4155e-07 prot_B5MD39 + pmet_HMR_9572 -> CO2 + gamma-glutamyl-3-aminopropiononitrile + H2O  (extracellular)
   Genes: GGTLC3

12. (No2)
   2.4155e-07 prot_Q9UJ14 + pmet_HMR_9571 -> glutamate + H+ + L-3-cyanoalanine  (extracellular)
   Genes: GGT7

13. (No3)
   2.4155e-07 prot_B5MD39 + pmet_HMR_9571 -> glutamate + H+ + L-3-cyanoalanine  (extracellular)
   Genes: GGTLC3

14. HMR_9489, EC 3.1.3.17
   [phosphorylase A] + 4 H2O -> 2 [phosphorylase B] + 4 Pi  (cytosol)

15. (arm)
   2 [phosphorylase B] + 4 ATP -> pmet_HMR_9488  (cytosol)
   Genes: PHKA2 or CALM2 or PHKG2 or CALM3 or CALM1

16. (No1)
   pmet_HMR_9488 [cytosol] + 1.1455e-05 prot_P46019 [extracellular] -> [phosphorylase A] [cytosol] + 4 ADP [cytosol]
   Genes: PHKA2

17. (No2)
   pmet_HMR_9488 [cytosol] + 1.1455e-05 prot_P0DP24 [extracellular] -> [phosphorylase A] [cytosol] + 4 ADP [cytosol]
   Genes: CALM2

18. (No3)
   pmet_HMR_9488 [cytosol] + 1.1455e-05 prot_P15735 [extracellular] -> [phosphorylase A] [cytosol] + 4 ADP [cytosol]
   Genes: PHKG2

19. (No4)
   pmet_HMR_9488 [cytosol] + 1.1455e-05 prot_P0DP25 [extracellular] -> [phosphorylase A] [cytosol] + 4 ADP [cytosol]
   Genes: CALM3

20. (No5)
   pmet_HMR_9488 [cytosol] + 1.1455e-05 prot_P0DP23 [extracellular] -> [phosphorylase A] [cytosol] + 4 ADP [cytosol]
   Genes: CALM1

21. HMR_9494, EC 3.1.3.53
   [myosin light chain]-phosphate + H2O -> m00190c + Pi  (cytosol)

22. (arm)
   m00190c + ATP -> pmet_HMR_9493  (cytosol)
   Genes: MYLK or OBSL1

23. (No1)
   pmet_HMR_9493 [cytosol] + 5.3729e-05 prot_Q15746 [extracellular] -> [myosin light chain]-phosphate [cytosol] + ADP [cytosol]
   Genes: MYLK

24. (No2)
   pmet_HMR_9493 [cytosol] + 5.3729e-05 prot_O75147 [extracellular] -> [myosin light chain]-phosphate [cytosol] + ADP [cytosol]
   Genes: OBSL1

25. (arm)
   [pyruvate dehydrogenase (acetyl transferring)]-phosphate + H2O -> pmet_HMR_9516  (cytosol)
   Genes: PDP1 or PDP2

26. (No1)
   pmet_HMR_9516 [cytosol] + 4.8309e-05 prot_Q9P0J1 [extracellular] -> [pyruvate dehydrogenase (acetyl transferring)] [cytosol] + Pi [cytosol]
   Genes: PDP1

27. (arm)
   [pyruvate dehydrogenase (acetyl transferring)] + ATP -> pmet_HMR_9517  (cytosol)
   Genes: PDK2 or PDK3 or PDK1

28. (No1)
   pmet_HMR_9517 [cytosol] + 8.8183e-05 prot_Q15119 [extracellular] -> [pyruvate dehydrogenase (acetyl transferring)]-phosphate [cytosol] + ADP [cytosol] + H+ [cytosol]
   Genes: PDK2

29. (No2)
   pmet_HMR_9517 [cytosol] + 8.8183e-05 prot_Q15120 [extracellular] -> [pyruvate dehydrogenase (acetyl transferring)]-phosphate [cytosol] + ADP [cytosol] + H+ [cytosol]
   Genes: PDK3

30. (No3)
   pmet_HMR_9517 [cytosol] + 8.8183e-05 prot_Q15118 [extracellular] -> [pyruvate dehydrogenase (acetyl transferring)]-phosphate [cytosol] + ADP [cytosol] + H+ [cytosol]
   Genes: PDK1

31. (No2)
   pmet_HMR_9516 [cytosol] + 4.8309e-05 prot_Q9P2J9 [extracellular] -> [pyruvate dehydrogenase (acetyl transferring)] [cytosol] + Pi [cytosol]
   Genes: PDP2

32. (No1)
   GTP [cytosol] + L-hydroxylysine [cytosol] + 0.00019984 prot_A2RU49 [extracellular] -> GDP [cytosol] + 5-Phosphonooxy-L-lysine [cytosol]
   Genes: HYKK

33. (No1)
   H2O [cytosol] + 5-Phosphonooxy-L-lysine [cytosol] + 0.0086806 prot_Q8IUZ5 [extracellular] -> 2-aminoadipate 6-semialdehyde [cytosol] + H+ [cytosol] + NH3 [cytosol] + Pi [cytosol]
   Genes: PHYKPL

34. (reversible) (No1)
   GDP [cytosol] + 5-Phosphonooxy-L-lysine [cytosol] + 2.5253e-06 prot_A2RU49 [extracellular] -> GTP [cytosol] + L-hydroxylysine [cytosol]
   Genes: HYKK

35. (arm)
   [protein] + ATP -> pmet_HMR_9577  (cytosol)
   Genes: (TGFBR1 and TGFBR2) or (IKBKB and CHUK) or (CSNK2A2 and CSNK2A1) or (CDK8 and CDK19) or (RAF1 and BRAF) or CAMKK1 or PRKAR2B or MAP3K14 or MAP3K9 or MARK4 or CDKL5 or CDK11A or DYRK4 or MAP4K3 or MAP4K5 or CLK1 or PRKCH or VRK2 or MAP2K3 or TRIO or MAPK9 or EIF2AK2 or CDK14 or RIOK2 or CDK17 or WNK1 or HIPK2 or PKN2 or MAP2K4 or SLK or PRKCQ or CDK13 or PRKCZ or ROCK1 or MAPK6 or CSNK2A2 or MAP4K4 or RPS6KA2 or PRKACA or RPS6KA6 or SPEG or MARK2 or STK10 or MAP3K13 or NUAK1 or MARK3 or MAP2K7 or PAK3 or ARAF or MKNK1 or MOK or STK17B or ULK2 or MAP3K4 or MAST2 or EIF2AK1 or NLK or AURKA or MAPKAPK5 or MAP3K20 or MAP3K1 or SRPK1 or CDC7 or MAST3 or MKNK2 or MAPK1 or CDKL1 or VRK1 or RPS6KA5 or SGK2 or STK4 or CSNK2A1 or RIOK3 or PIM2 or CDK16 or STK24 or MAPK3 or SGK3 or RIPK2 or STK3 or DMPK or VRK3 or DYRK1B or AKT2 or PRKD2 or MAST1 or CDK6 or PRKAG2 or LIMK1 or TESK1 or MAPK8 or BMPR1A or MAP3K8 or RPS6KB1 or PRKAR1A or MAPK10 or HIPK3 or CAMKK2 or MAPK14 or STK38 or CILK1 or PRP4K or TTK or CERT1 or CLK4 or CSNK1A1 or PRKAR2A or NEK11 or MAPKAPK3 or ACVR2B or NEK4 or ACVR1 or STK16 or PASK or STK25 or PRKD3 or AAK1 or AKT3 or CDK18 or NEK2 or RPS6KA1 or STK11 or SGK1 or NEK6 or NEK9 or MASTL or ACVR2A or CIT or PKN1 or CDK2 or RIOK1 or GTF2F1 or STK35 or WNK4 or MAP2K2 or DYRK2 or PKMYT1 or EIF2AK4 or PRKCSH or STK33 or PAK4 or MAP3K10 or LATS1 or PRKAB2 or PRKAA1 or DSTYK or DCLK1 or CSNK1G2 or CDK7 or IRAK2 or CAMK1 or ROCK2 or STK26 or TAOK3 or SRPK2 or MAP3K7 or CDK4 or ACVR1B or NEK3 or RPS6KC1 or CDK9 or PRPF4 or PIM1 or RIPK1 or NEK1 or MAP2K5 or ENSG00000137843 or BMP2K or MAP3K12 or ULK3 or PDPK1 or MINK1 or CSNK1D or AKT1 or PLK4 or MAP3K6 or PRKACB or DYRK3 or MAP3K21 or CDC42BPA or CAMK2D or PLK2 or TLK2 or CASK or TAF1 or CAMK2G or PAK1 or ATM or CHEK1 or TAOK2 or LATS2 or CSNK1G3 or NEK7 or UHMK1 or CAMK4 or STK32B or PRKCA or LRRK1 or TNIK or CDK20 or MAPK13 or BUB1B or SMG1 or DYRK1A or PINK1 or PSKH1 or KALRN or PKN3 or BRSK1 or TAOK1 or SIK3 or NEK8 or RPS6KA4 or PRKAA2 or MAPKAPK2 or HIPK1 or STK36 or NUAK2 or PRKCI or SNRK or PRKCD or STK17A or CDK5 or FASTK or MELK or STK32C or ILK or WEE1 or MAPK7 or PLK1 or CDK12 or DAPK3 or ULK4 or MAP4K2 or PBK or MLKL or MAP2K1 or CSNK1G1 or STK32A or BUB1 or MAP3K2 or SIK2 or CDK1 or PRKCE or CDC42BPG or EIF2AK3 or TP53RK or OXSR1 or MAP3K11 or PLK3 or ATR or RPS6KB2 or CLK2 or ULK1 or RPS6KA3 or TSSK6 or ERN1 or GAK or AURKB or CLK3 or PAK2 or LIMK2 or CAMK1D or RIPK4 or TBK1 or CHEK2 or PRKX or IRAK1 or PRKD1 or CDK10 or MAPK11 or BCR or MAPK12 or PRKAR1B or LRRK2 or PIK3R4 or DAPK1 or MAP3K5 or IRAK4 or PIM3 or TLK1 or STK39 or CDC42BPB or MAP3K3 or BMPR2 or WHR1 or CSNK2B or STK38L or CSNK1E or CDK11B or CDK3 or PRKDC or IKBKE

36. (No1)
   pmet_HMR_9577 [cytosol] + 2.8058e-05 prot_P36897 [extracellular] + 2.8058e-05 prot_P37173 [extracellular] -> ADP [cytosol] + phosphoprotein [cytosol]
   Genes: TGFBR1 and TGFBR2

37. (arm)
   H2O + phosphoprotein -> pmet_HMR_9578  (cytosol)
   Genes: (PPP3CA and PPP3R1) or (PPP2R1A and PPP2CA) or (PPP2CB and PPP2R1A and PPP2R2A) or PPP5C or PHLPP2 or CTDP1 or PPP2R3A or DUSP12 or PHLPP1 or SSH1 or PPM1F or CDKN3 or PPM1A or PPP3CB or DUSP3 or PTPMT1 or DUSP16 or EPM2A or DUSP22 or PPM1G or PPP6C or PPP1R3C or DUSP1 or DUSP4 or PPP3CC or RPAP2 or STYXL1 or ILKAP or PPP2R1B or PPM1B or DUSP5 or DUSP6 or SSH2 or DUSP10 or DUSP11 or CTDSP1 or CTDSPL or PPP4C or PPP2R2B or DUSP23 or SSU72 or DUSP19 or PPM1K or DUSP7 or PPM1M or UBLCP1 or DUSP18 or ENSG00000167393 or PPM1D or PPP1CA or SSH3 or CTDSP2 or PPP1R2 or DUSP8 or PPP1CC or DUSP28 or PPP1CB or PGAM5 or DUSP14

38. (No1)
   pmet_HMR_9578 [cytosol] + 1.634e-06 prot_P63098 [extracellular] + 1.634e-06 prot_Q08209 [extracellular] -> [protein] [cytosol] + Pi [cytosol]
   Genes: PPP3CA and PPP3R1

39. (No2)
   pmet_HMR_9578 [cytosol] + 1.634e-06 prot_P30153 [extracellular] + 1.634e-06 prot_P67775 [extracellular] -> [protein] [cytosol] + Pi [cytosol]
   Genes: PPP2R1A and PPP2CA

40. (No3)
   pmet_HMR_9578 [cytosol] + 1.634e-06 prot_P30153 [extracellular] + 1.634e-06 prot_P62714 [extracellular] + 1.634e-06 prot_P63151 [extracellular] -> [protein] [cytosol] + Pi [cytosol]
   Genes: PPP2CB and PPP2R1A and PPP2R2A

41. (No4)
   pmet_HMR_9578 [cytosol] + 1.634e-06 prot_P53041 [extracellular] -> [protein] [cytosol] + Pi [cytosol]
   Genes: PPP5C

42. (No5)
   pmet_HMR_9578 [cytosol] + 1.634e-06 prot_Q6ZVD8 [extracellular] -> [protein] [cytosol] + Pi [cytosol]
   Genes: PHLPP2

43. (No6)
   pmet_HMR_9578 [cytosol] + 1.634e-06 prot_Q9Y5B0 [extracellular] -> [protein] [cytosol] + Pi [cytosol]
   Genes: CTDP1

44. (No7)
   pmet_HMR_9578 [cytosol] + 2.8607e-07 prot_Q06190 [extracellular] -> [protein] [cytosol] + Pi [cytosol]
   Genes: PPP2R3A

45. (No8)
   1.0767e-06 prot_Q9UNI6 [extracellular] + pmet_HMR_9578 [cytosol] -> [protein] [cytosol] + Pi [cytosol]
   Genes: DUSP12

46. (No9)
   pmet_HMR_9578 [cytosol] + 1.634e-06 prot_O60346 [extracellular] -> [protein] [cytosol] + Pi [cytosol]
   Genes: PHLPP1

47. (No10)
   1.0767e-06 prot_Q8WYL5 [extracellular] + pmet_HMR_9578 [cytosol] -> [protein] [cytosol] + Pi [cytosol]
   Genes: SSH1

48. (No11)
   pmet_HMR_9578 [cytosol] + 1.634e-06 prot_P49593 [extracellular] -> [protein] [cytosol] + Pi [cytosol]
   Genes: PPM1F

49. (No12)
   1.0767e-06 prot_Q16667 [extracellular] + pmet_HMR_9578 [cytosol] -> [protein] [cytosol] + Pi [cytosol]
   Genes: CDKN3

50. (No13)
   pmet_HMR_9578 [cytosol] + 1.634e-06 prot_P35813 [extracellular] -> [protein] [cytosol] + Pi [cytosol]
   Genes: PPM1A

51. (No14)
   pmet_HMR_9578 [cytosol] + 1.634e-06 prot_P16298 [extracellular] -> [protein] [cytosol] + Pi [cytosol]
   Genes: PPP3CB

52. (No15)
   1.0767e-06 prot_P51452 [extracellular] + pmet_HMR_9578 [cytosol] -> [protein] [cytosol] + Pi [cytosol]
   Genes: DUSP3

53. (No16)
   1.0767e-06 prot_Q8WUK0 [extracellular] + pmet_HMR_9578 [cytosol] -> [protein] [cytosol] + Pi [cytosol]
   Genes: PTPMT1

54. (No17)
   1.0767e-06 prot_Q9BY84 [extracellular] + pmet_HMR_9578 [cytosol] -> [protein] [cytosol] + Pi [cytosol]
   Genes: DUSP16

55. (No18)
   2.8607e-07 prot_O95278 [extracellular] + pmet_HMR_9578 [cytosol] -> [protein] [cytosol] + Pi [cytosol]
   Genes: EPM2A

56. (No19)
   1.0767e-06 prot_Q9NRW4 [extracellular] + pmet_HMR_9578 [cytosol] -> [protein] [cytosol] + Pi [cytosol]
   Genes: DUSP22

57. (No20)
   pmet_HMR_9578 [cytosol] + 1.634e-06 prot_O15355 [extracellular] -> [protein] [cytosol] + Pi [cytosol]
   Genes: PPM1G

58. (No21)
   pmet_HMR_9578 [cytosol] + 1.634e-06 prot_O00743 [extracellular] -> [protein] [cytosol] + Pi [cytosol]
   Genes: PPP6C

59. (No22)
   2.8607e-07 prot_Q9UQK1 [extracellular] + pmet_HMR_9578 [cytosol] -> [protein] [cytosol] + Pi [cytosol]
   Genes: PPP1R3C

60. (No23)
   1.0767e-06 prot_P28562 [extracellular] + pmet_HMR_9578 [cytosol] -> [protein] [cytosol] + Pi [cytosol]
   Genes: DUSP1

61. (No24)
   1.0767e-06 prot_Q13115 [extracellular] + pmet_HMR_9578 [cytosol] -> [protein] [cytosol] + Pi [cytosol]
   Genes: DUSP4

62. (No25)
   pmet_HMR_9578 [cytosol] + 1.634e-06 prot_P48454 [extracellular] -> [protein] [cytosol] + Pi [cytosol]
   Genes: PPP3CC

63. (No26)
   pmet_HMR_9578 [cytosol] + 1.634e-06 prot_Q8IXW5 [extracellular] -> [protein] [cytosol] + Pi [cytosol]
   Genes: RPAP2

64. (No27)
   2.8607e-07 prot_Q9Y6J8 [extracellular] + pmet_HMR_9578 [cytosol] -> [protein] [cytosol] + Pi [cytosol]
   Genes: STYXL1

65. (No28)
   pmet_HMR_9578 [cytosol] + 1.634e-06 prot_Q9H0C8 [extracellular] -> [protein] [cytosol] + Pi [cytosol]
   Genes: ILKAP

66. (No29)
   pmet_HMR_9578 [cytosol] + 2.8607e-07 prot_P30154 [extracellular] -> [protein] [cytosol] + Pi [cytosol]
   Genes: PPP2R1B

67. (No30)
   pmet_HMR_9578 [cytosol] + 1.634e-06 prot_O75688 [extracellular] -> [protein] [cytosol] + Pi [cytosol]
   Genes: PPM1B

68. (No31)
   1.0767e-06 prot_Q16690 [extracellular] + pmet_HMR_9578 [cytosol] -> [protein] [cytosol] + Pi [cytosol]
   Genes: DUSP5

69. (No32)
   1.0767e-06 prot_Q16828 [extracellular] + pmet_HMR_9578 [cytosol] -> [protein] [cytosol] + Pi [cytosol]
   Genes: DUSP6

70. (No33)
   1.0767e-06 prot_Q76I76 [extracellular] + pmet_HMR_9578 [cytosol] -> [protein] [cytosol] + Pi [cytosol]
   Genes: SSH2

71. (No34)
   1.0767e-06 prot_Q9Y6W6 [extracellular] + pmet_HMR_9578 [cytosol] -> [protein] [cytosol] + Pi [cytosol]
   Genes: DUSP10

72. (No35)
   2.8607e-07 prot_O75319 [extracellular] + pmet_HMR_9578 [cytosol] -> [protein] [cytosol] + Pi [cytosol]
   Genes: DUSP11

73. (No36)
   pmet_HMR_9578 [cytosol] + 1.634e-06 prot_Q9GZU7 [extracellular] -> [protein] [cytosol] + Pi [cytosol]
   Genes: CTDSP1

74. (No37)
   pmet_HMR_9578 [cytosol] + 1.634e-06 prot_O15194 [extracellular] -> [protein] [cytosol] + Pi [cytosol]
   Genes: CTDSPL

75. (No38)
   pmet_HMR_9578 [cytosol] + 1.634e-06 prot_P60510 [extracellular] -> [protein] [cytosol] + Pi [cytosol]
   Genes: PPP4C

76. (No39)
   pmet_HMR_9578 [cytosol] + 2.8607e-07 prot_Q00005 [extracellular] -> [protein] [cytosol] + Pi [cytosol]
   Genes: PPP2R2B

77. (No40)
   1.0767e-06 prot_Q9BVJ7 [extracellular] + pmet_HMR_9578 [cytosol] -> [protein] [cytosol] + Pi [cytosol]
   Genes: DUSP23

78. (No41)
   pmet_HMR_9578 [cytosol] + 1.634e-06 prot_Q9NP77 [extracellular] -> [protein] [cytosol] + Pi [cytosol]
   Genes: SSU72

79. (No42)
   1.0767e-06 prot_Q8WTR2 [extracellular] + pmet_HMR_9578 [cytosol] -> [protein] [cytosol] + Pi [cytosol]
   Genes: DUSP19

80. (No43)
   pmet_HMR_9578 [cytosol] + 1.634e-06 prot_Q8N3J5 [extracellular] -> [protein] [cytosol] + Pi [cytosol]
   Genes: PPM1K

81. (No44)
   1.0767e-06 prot_Q16829 [extracellular] + pmet_HMR_9578 [cytosol] -> [protein] [cytosol] + Pi [cytosol]
   Genes: DUSP7

82. (No45)
   pmet_HMR_9578 [cytosol] + 1.634e-06 prot_Q96MI6 [extracellular] -> [protein] [cytosol] + Pi [cytosol]
   Genes: PPM1M

83. (No46)
   pmet_HMR_9578 [cytosol] + 1.634e-06 prot_Q8WVY7 [extracellular] -> [protein] [cytosol] + Pi [cytosol]
   Genes: UBLCP1

84. (No47)
   1.0767e-06 prot_Q8NEJ0 [extracellular] + pmet_HMR_9578 [cytosol] -> [protein] [cytosol] + Pi [cytosol]
   Genes: DUSP18

85. (No48)
   pmet_HMR_9578 [cytosol] + 2.8607e-07 prot_Q9Y5P8 [extracellular] -> [protein] [cytosol] + Pi [cytosol]
   Genes: ENSG00000167393

86. (No49)
   pmet_HMR_9578 [cytosol] + 1.634e-06 prot_O15297 [extracellular] -> [protein] [cytosol] + Pi [cytosol]
   Genes: PPM1D

87. (No50)
   pmet_HMR_9578 [cytosol] + 1.634e-06 prot_P62136 [extracellular] -> [protein] [cytosol] + Pi [cytosol]
   Genes: PPP1CA

88. (No2)
   pmet_HMR_9577 [cytosol] + 2.8058e-05 prot_O14920 [extracellular] + 2.8058e-05 prot_O15111 [extracellular] -> ADP [cytosol] + phosphoprotein [cytosol]
   Genes: IKBKB and CHUK

89. (No3)
   pmet_HMR_9577 [cytosol] + 1.7361 prot_P19784 [extracellular] + 1.7361 prot_P68400 [extracellular] -> ADP [cytosol] + phosphoprotein [cytosol]
   Genes: CSNK2A2 and CSNK2A1

90. (No4)
   pmet_HMR_9577 [cytosol] + 0.00099206 prot_P49336 [extracellular] + 0.00099206 prot_Q9BWU1 [extracellular] -> ADP [cytosol] + phosphoprotein [cytosol]
   Genes: CDK8 and CDK19

91. (No5)
   pmet_HMR_9577 [cytosol] + 1.7361 prot_P04049 [extracellular] + 1.7361 prot_P15056 [extracellular] -> ADP [cytosol] + phosphoprotein [cytosol]
   Genes: RAF1 and BRAF

92. (No6)
   pmet_HMR_9577 [cytosol] + 2.8058e-05 prot_Q8N5S9 [extracellular] -> ADP [cytosol] + phosphoprotein [cytosol]
   Genes: CAMKK1

93. (No7)
   pmet_HMR_9577 [cytosol] + 2.1368e-06 prot_P31323 [extracellular] -> ADP [cytosol] + phosphoprotein [cytosol]
   Genes: PRKAR2B

94. (No8)
   pmet_HMR_9577 [cytosol] + 0.0010684 prot_Q99558 [extracellular] -> ADP [cytosol] + phosphoprotein [cytosol]
   Genes: MAP3K14

95. (No9)
   pmet_HMR_9577 [cytosol] + 0.0010684 prot_P80192 [extracellular] -> ADP [cytosol] + phosphoprotein [cytosol]
   Genes: MAP3K9

96. (No10)
   pmet_HMR_9577 [cytosol] + 1.7361 prot_Q96L34 [extracellular] -> ADP [cytosol] + phosphoprotein [cytosol]
   Genes: MARK4

97. (No11)
   pmet_HMR_9577 [cytosol] + 0.00099206 prot_O76039 [extracellular] -> ADP [cytosol] + phosphoprotein [cytosol]
   Genes: CDKL5

98. (No12)
   pmet_HMR_9577 [cytosol] + 0.00099206 prot_Q9UQ88 [extracellular] -> ADP [cytosol] + phosphoprotein [cytosol]
   Genes: CDK11A

99. (No13)
   5.291e-05 prot_Q9NR20 [extracellular] + pmet_HMR_9577 [cytosol] -> ADP [cytosol] + phosphoprotein [cytosol]
   Genes: DYRK4

100. (No14)
   pmet_HMR_9577 [cytosol] + 1.7361 prot_Q8IVH8 [extracellular] -> ADP [cytosol] + phosphoprotein [cytosol]
   Genes: MAP4K3

101. (No15)
   pmet_HMR_9577 [cytosol] + 1.7361 prot_Q9Y4K4 [extracellular] -> ADP [cytosol] + phosphoprotein [cytosol]
   Genes: MAP4K5

102. (No16)
   5.291e-05 prot_P49759 [extracellular] + pmet_HMR_9577 [cytosol] -> ADP [cytosol] + phosphoprotein [cytosol]
   Genes: CLK1

103. (No17)
   pmet_HMR_9577 [cytosol] + 2.8058e-05 prot_P24723 [extracellular] -> ADP [cytosol] + phosphoprotein [cytosol]
   Genes: PRKCH

104. (No18)
   pmet_HMR_9577 [cytosol] + 1.7361 prot_Q86Y07 [extracellular] -> ADP [cytosol] + phosphoprotein [cytosol]
   Genes: VRK2

105. (No19)
   0.003268 prot_P46734 [extracellular] + pmet_HMR_9577 [cytosol] -> ADP [cytosol] + phosphoprotein [cytosol]
   Genes: MAP2K3

106. (No20)
   pmet_HMR_9577 [cytosol] + 1.7361 prot_O75962 [extracellular] -> ADP [cytosol] + phosphoprotein [cytosol]
   Genes: TRIO

107. (No21)
   pmet_HMR_9577 [cytosol] + 0.00028345 prot_P45984 [extracellular] -> ADP [cytosol] + phosphoprotein [cytosol]
   Genes: MAPK9

108. (No22)
   pmet_HMR_9577 [cytosol] + 5.0505e-06 prot_P19525 [extracellular] -> ADP [cytosol] + phosphoprotein [cytosol]
   Genes: EIF2AK2

109. (No23)
   pmet_HMR_9577 [cytosol] + 0.00099206 prot_O94921 [extracellular] -> ADP [cytosol] + phosphoprotein [cytosol]
   Genes: CDK14

110. (No24)
   pmet_HMR_9577 [cytosol] + 1.7361 prot_Q9BVS4 [extracellular] -> ADP [cytosol] + phosphoprotein [cytosol]
   Genes: RIOK2

111. (No25)
   pmet_HMR_9577 [cytosol] + 0.00099206 prot_Q00537 [extracellular] -> ADP [cytosol] + phosphoprotein [cytosol]
   Genes: CDK17

112. (No26)
   pmet_HMR_9577 [cytosol] + 1.7361 prot_Q9H4A3 [extracellular] -> ADP [cytosol] + phosphoprotein [cytosol]
   Genes: WNK1

113. (No27)
   pmet_HMR_9577 [cytosol] + 1.7361 prot_Q9H2X6 [extracellular] -> ADP [cytosol] + phosphoprotein [cytosol]
   Genes: HIPK2

114. (No28)
   pmet_HMR_9577 [cytosol] + 2.8058e-05 prot_Q16513 [extracellular] -> ADP [cytosol] + phosphoprotein [cytosol]
   Genes: PKN2

115. (No29)
   0.003268 prot_P45985 [extracellular] + pmet_HMR_9577 [cytosol] -> ADP [cytosol] + phosphoprotein [cytosol]
   Genes: MAP2K4

116. (No30)
   pmet_HMR_9577 [cytosol] + 1.7361 prot_Q9H2G2 [extracellular] -> ADP [cytosol] + phosphoprotein [cytosol]
   Genes: SLK

117. (No31)
   pmet_HMR_9577 [cytosol] + 2.8058e-05 prot_Q04759 [extracellular] -> ADP [cytosol] + phosphoprotein [cytosol]
   Genes: PRKCQ

118. (No32)
   pmet_HMR_9577 [cytosol] + 0.00099206 prot_Q14004 [extracellular] -> ADP [cytosol] + phosphoprotein [cytosol]
   Genes: CDK13

119. (No33)
   pmet_HMR_9577 [cytosol] + 2.8058e-05 prot_Q05513 [extracellular] -> ADP [cytosol] + phosphoprotein [cytosol]
   Genes: PRKCZ

120. (No34)
   pmet_HMR_9577 [cytosol] + 1.7361 prot_Q13464 [extracellular] -> ADP [cytosol] + phosphoprotein [cytosol]
   Genes: ROCK1

121. (No35)
   pmet_HMR_9577 [cytosol] + 0.00028345 prot_Q16659 [extracellular] -> ADP [cytosol] + phosphoprotein [cytosol]
   Genes: MAPK6

122. (No36)
   pmet_HMR_9577 [cytosol] + 1.7361 prot_P19784 [extracellular] -> ADP [cytosol] + phosphoprotein [cytosol]
   Genes: CSNK2A2

123. (No37)
   pmet_HMR_9577 [cytosol] + 1.7361 prot_O95819 [extracellular] -> ADP [cytosol] + phosphoprotein [cytosol]
   Genes: MAP4K4

124. (No38)
   pmet_HMR_9577 [cytosol] + 1.7361 prot_Q15349 [extracellular] -> ADP [cytosol] + phosphoprotein [cytosol]
   Genes: RPS6KA2

125. (No39)
   pmet_HMR_9577 [cytosol] + 1.4172e-05 prot_P17612 [extracellular] -> ADP [cytosol] + phosphoprotein [cytosol]
   Genes: PRKACA

126. (No40)
   pmet_HMR_9577 [cytosol] + 1.7361 prot_Q9UK32 [extracellular] -> ADP [cytosol] + phosphoprotein [cytosol]
   Genes: RPS6KA6

127. (No41)
   pmet_HMR_9577 [cytosol] + 1.7361 prot_Q15772 [extracellular] -> ADP [cytosol] + phosphoprotein [cytosol]
   Genes: SPEG

128. (No42)
   pmet_HMR_9577 [cytosol] + 1.7361 prot_Q7KZI7 [extracellular] -> ADP [cytosol] + phosphoprotein [cytosol]
   Genes: MARK2

129. (No43)
   pmet_HMR_9577 [cytosol] + 1.7361 prot_O94804 [extracellular] -> ADP [cytosol] + phosphoprotein [cytosol]
   Genes: STK10

130. (No44)
   pmet_HMR_9577 [cytosol] + 0.0010684 prot_O43283 [extracellular] -> ADP [cytosol] + phosphoprotein [cytosol]
   Genes: MAP3K13

131. (No45)
   pmet_HMR_9577 [cytosol] + 1.7361 prot_O60285 [extracellular] -> ADP [cytosol] + phosphoprotein [cytosol]
   Genes: NUAK1

132. (No46)
   pmet_HMR_9577 [cytosol] + 1.7361 prot_P27448 [extracellular] -> ADP [cytosol] + phosphoprotein [cytosol]
   Genes: MARK3

133. (No47)
   0.003268 prot_O14733 [extracellular] + pmet_HMR_9577 [cytosol] -> ADP [cytosol] + phosphoprotein [cytosol]
   Genes: MAP2K7

134. (No48)
   pmet_HMR_9577 [cytosol] + 1.7361 prot_O75914 [extracellular] -> ADP [cytosol] + phosphoprotein [cytosol]
   Genes: PAK3

135. (No49)
   pmet_HMR_9577 [cytosol] + 1.7361 prot_P10398 [extracellular] -> ADP [cytosol] + phosphoprotein [cytosol]
   Genes: ARAF

136. (No50)
   pmet_HMR_9577 [cytosol] + 1.7361 prot_Q9BUB5 [extracellular] -> ADP [cytosol] + phosphoprotein [cytosol]
   Genes: MKNK1

137. (No51)
   pmet_HMR_9577 [cytosol] + 0.00099206 prot_Q9UQ07 [extracellular] -> ADP [cytosol] + phosphoprotein [cytosol]
   Genes: MOK

138. (No52)
   pmet_HMR_9577 [cytosol] + 1.7361 prot_O94768 [extracellular] -> ADP [cytosol] + phosphoprotein [cytosol]
   Genes: STK17B

139. (No53)
   pmet_HMR_9577 [cytosol] + 1.7361 prot_Q8IYT8 [extracellular] -> ADP [cytosol] + phosphoprotein [cytosol]
   Genes: ULK2

140. (No54)
   pmet_HMR_9577 [cytosol] + 0.0010684 prot_Q9Y6R4 [extracellular] -> ADP [cytosol] + phosphoprotein [cytosol]
   Genes: MAP3K4

141. (No55)
   pmet_HMR_9577 [cytosol] + 1.7361 prot_Q6P0Q8 [extracellular] -> ADP [cytosol] + phosphoprotein [cytosol]
   Genes: MAST2

142. (No56)
   pmet_HMR_9577 [cytosol] + 1.7361 prot_Q9BQI3 [extracellular] -> ADP [cytosol] + phosphoprotein [cytosol]
   Genes: EIF2AK1

143. (No57)
   pmet_HMR_9577 [cytosol] + 0.00028345 prot_Q9UBE8 [extracellular] -> ADP [cytosol] + phosphoprotein [cytosol]
   Genes: NLK

144. (No58)
   pmet_HMR_9577 [cytosol] + 1.7361 prot_O14965 [extracellular] -> ADP [cytosol] + phosphoprotein [cytosol]
   Genes: AURKA

145. (No59)
   pmet_HMR_9577 [cytosol] + 1.7361 prot_Q8IW41 [extracellular] -> ADP [cytosol] + phosphoprotein [cytosol]
   Genes: MAPKAPK5

146. (No60)
   pmet_HMR_9577 [cytosol] + 0.0010684 prot_Q9NYL2 [extracellular] -> ADP [cytosol] + phosphoprotein [cytosol]
   Genes: MAP3K20

147. (No61)
   pmet_HMR_9577 [cytosol] + 0.0010684 prot_Q13233 [extracellular] -> ADP [cytosol] + phosphoprotein [cytosol]
   Genes: MAP3K1

148. (No62)
   pmet_HMR_9577 [cytosol] + 1.7361 prot_Q96SB4 [extracellular] -> ADP [cytosol] + phosphoprotein [cytosol]
   Genes: SRPK1

149. (No63)
   pmet_HMR_9577 [cytosol] + 1.7361 prot_O00311 [extracellular] -> ADP [cytosol] + phosphoprotein [cytosol]
   Genes: CDC7

150. (No64)
   pmet_HMR_9577 [cytosol] + 1.7361 prot_O60307 [extracellular] -> ADP [cytosol] + phosphoprotein [cytosol]
   Genes: MAST3

151. (No65)
   pmet_HMR_9577 [cytosol] + 1.7361 prot_Q9HBH9 [extracellular] -> ADP [cytosol] + phosphoprotein [cytosol]
   Genes: MKNK2

152. (No66)
   pmet_HMR_9577 [cytosol] + 0.00028345 prot_P28482 [extracellular] -> ADP [cytosol] + phosphoprotein [cytosol]
   Genes: MAPK1

153. (No67)
   pmet_HMR_9577 [cytosol] + 0.00099206 prot_Q00532 [extracellular] -> ADP [cytosol] + phosphoprotein [cytosol]
   Genes: CDKL1

154. (No68)
   pmet_HMR_9577 [cytosol] + 1.7361 prot_Q99986 [extracellular] -> ADP [cytosol] + phosphoprotein [cytosol]
   Genes: VRK1

155. (No69)
   pmet_HMR_9577 [cytosol] + 1.7361 prot_O75582 [extracellular] -> ADP [cytosol] + phosphoprotein [cytosol]
   Genes: RPS6KA5

156. (No70)
   pmet_HMR_9577 [cytosol] + 1.7361 prot_Q9HBY8 [extracellular] -> ADP [cytosol] + phosphoprotein [cytosol]
   Genes: SGK2

157. (No71)
   pmet_HMR_9577 [cytosol] + 1.7361 prot_Q13043 [extracellular] -> ADP [cytosol] + phosphoprotein [cytosol]
   Genes: STK4

158. (No72)
   pmet_HMR_9577 [cytosol] + 1.7361 prot_P68400 [extracellular] -> ADP [cytosol] + phosphoprotein [cytosol]
   Genes: CSNK2A1

159. (No73)
   pmet_HMR_9577 [cytosol] + 1.7361 prot_O14730 [extracellular] -> ADP [cytosol] + phosphoprotein [cytosol]
   Genes: RIOK3

160. (No74)
   pmet_HMR_9577 [cytosol] + 1.7361 prot_Q9P1W9 [extracellular] -> ADP [cytosol] + phosphoprotein [cytosol]
   Genes: PIM2

161. (No75)
   pmet_HMR_9577 [cytosol] + 0.00099206 prot_Q00536 [extracellular] -> ADP [cytosol] + phosphoprotein [cytosol]
   Genes: CDK16

162. (No76)
   pmet_HMR_9577 [cytosol] + 1.7361 prot_Q9Y6E0 [extracellular] -> ADP [cytosol] + phosphoprotein [cytosol]
   Genes: STK24

163. (No77)
   pmet_HMR_9577 [cytosol] + 0.00028345 prot_P27361 [extracellular] -> ADP [cytosol] + phosphoprotein [cytosol]
   Genes: MAPK3

164. (No78)
   pmet_HMR_9577 [cytosol] + 1.7361 prot_Q96BR1 [extracellular] -> ADP [cytosol] + phosphoprotein [cytosol]
   Genes: SGK3

165. (No79)
   pmet_HMR_9577 [cytosol] + 5.0505e-06 prot_O43353 [extracellular] -> ADP [cytosol] + phosphoprotein [cytosol]
   Genes: RIPK2

166. (No80)
   pmet_HMR_9577 [cytosol] + 1.7361 prot_Q13188 [extracellular] -> ADP [cytosol] + phosphoprotein [cytosol]
   Genes: STK3

167. (No81)
   pmet_HMR_9577 [cytosol] + 1.7361 prot_Q09013 [extracellular] -> ADP [cytosol] + phosphoprotein [cytosol]
   Genes: DMPK

168. (No82)
   pmet_HMR_9577 [cytosol] + 2.1368e-06 prot_Q8IV63 [extracellular] -> ADP [cytosol] + phosphoprotein [cytosol]
   Genes: VRK3

169. (No83)
   5.291e-05 prot_Q9Y463 [extracellular] + pmet_HMR_9577 [cytosol] -> ADP [cytosol] + phosphoprotein [cytosol]
   Genes: DYRK1B

170. (No84)
   pmet_HMR_9577 [cytosol] + 1.7361 prot_P31751 [extracellular] -> ADP [cytosol] + phosphoprotein [cytosol]
   Genes: AKT2

171. (No85)
   pmet_HMR_9577 [cytosol] + 2.8058e-05 prot_Q9BZL6 [extracellular] -> ADP [cytosol] + phosphoprotein [cytosol]
   Genes: PRKD2

172. (No86)
   pmet_HMR_9577 [cytosol] + 1.7361 prot_Q9Y2H9 [extracellular] -> ADP [cytosol] + phosphoprotein [cytosol]
   Genes: MAST1

173. (No87)
   pmet_HMR_9577 [cytosol] + 0.00099206 prot_Q00534 [extracellular] -> ADP [cytosol] + phosphoprotein [cytosol]
   Genes: CDK6

174. (No88)
   pmet_HMR_9577 [cytosol] + 2.1368e-06 prot_Q9UGJ0 [extracellular] -> ADP [cytosol] + phosphoprotein [cytosol]
   Genes: PRKAG2

175. (No89)
   pmet_HMR_9577 [cytosol] + 1.7361 prot_P53667 [extracellular] -> ADP [cytosol] + phosphoprotein [cytosol]
   Genes: LIMK1

176. (No90)
   5.291e-05 prot_Q15569 [extracellular] + pmet_HMR_9577 [cytosol] -> ADP [cytosol] + phosphoprotein [cytosol]
   Genes: TESK1

177. (No91)
   pmet_HMR_9577 [cytosol] + 0.00028345 prot_P45983 [extracellular] -> ADP [cytosol] + phosphoprotein [cytosol]
   Genes: MAPK8

178. (No92)
   pmet_HMR_9577 [cytosol] + 2.8058e-05 prot_P36894 [extracellular] -> ADP [cytosol] + phosphoprotein [cytosol]
   Genes: BMPR1A

179. (No93)
   pmet_HMR_9577 [cytosol] + 0.0010684 prot_P41279 [extracellular] -> ADP [cytosol] + phosphoprotein [cytosol]
   Genes: MAP3K8

180. (No94)
   pmet_HMR_9577 [cytosol] + 1.7361 prot_P23443 [extracellular] -> ADP [cytosol] + phosphoprotein [cytosol]
   Genes: RPS6KB1

181. (No95)
   pmet_HMR_9577 [cytosol] + 2.1368e-06 prot_P10644 [extracellular] -> ADP [cytosol] + phosphoprotein [cytosol]
   Genes: PRKAR1A

Subsystem: Isolated